# Biosynthesis of cofactors - Methanocaldococcus lauensis SG1
KEGG pathway mesa01240
Organism: Methanocaldococcus lauensis SG1 (Prokaryotes > Archaea > Methanobacteriota > Methanocaldococcus)
Projected from a reference pathway through KEGG orthologs, so not all of it need apply to this organism.
Class: Pathway map

Cobalamin biosynthesis, anaerobic, uroporphyrinogen III => sirohydrochlorin => cobyrinate a,c-diamide (module M00924, complete in this genome)
(1) Uroporphyrinogen III => Precorrin 2. 2 S-Adenosyl-L-methionine + Uroporphyrinogen III <=> 2 S-Adenosyl-L-homocysteine + Precorrin 2 (R03194, EC 2.1.1.107). Catalysed by uroporphyrin-III C-methyltransferase: cobA (MLASG1_1342).
(2) Precorrin 2 => Sirohydrochlorin. Precorrin 2 + NAD+ <=> Sirohydrochlorin + NADH + H+ (R03947, EC 1.3.1.76). Catalysed by precorrin-2 dehydrogenase: MLASG1_1330.
(3) Sirohydrochlorin => Cobalt-sirohydrochlorin. Sirohydrochlorin + Cobalt ion <=> Cobalt-sirohydrochlorin + 2 H+ (R05807, EC 4.99.1.3). Catalysed by sirohydrochlorin cobalto/nickelchelatase: cbiX (MLASG1_0218).
(4) Cobalt-sirohydrochlorin => Cobalt-factor III. Cobalt-sirohydrochlorin + S-Adenosyl-L-methionine <=> Cobalt-factor III + S-Adenosyl-L-homocysteine (R05808, EC 2.1.1.151). Catalysed by precorrin-2/cobalt-factor-2 C20-methyltransferase: cbiL (MLASG1_1415).
(5) Cobalt-factor III => Cobalt-precorrin 4. S-Adenosyl-L-methionine + Cobalt-factor III + Reduced acceptor <=> S-Adenosyl-L-homocysteine + Cobalt-precorrin 4 + Acceptor (R11580, EC 2.1.1.272). Catalysed by precorrin-3B C17-methyltransferase / cobalt-factor III methyltransferase: cbiH (MLASG1_0565).
(6) Cobalt-precorrin 4 => Cobalt-precorrin 5A. Cobalt-precorrin 4 + S-Adenosyl-L-methionine <=> Cobalt-precorrin 5A + S-Adenosyl-L-homocysteine (R05810, EC 2.1.1.271). Catalysed by precorrin-4/cobalt-precorrin-4 C11-methyltransferase: cbiF (MLASG1_0422).
(7) Cobalt-precorrin 5A => Cobalt-precorrin 5B. Cobalt-precorrin 5A + H2O <=> Cobalt-precorrin 5B + Acetaldehyde (R07772, EC 3.7.1.12). Catalysed by cobalt-precorrin 5A hydrolase: cbiG (MLASG1_0743).
(8) Cobalt-precorrin 5B => Cobalt-precorrin 6. Cobalt-precorrin 5B + S-Adenosyl-L-methionine <=> Cobalt-precorrin 6 + S-Adenosyl-L-homocysteine (R07773, EC 2.1.1.195). Catalysed by cobalt-precorrin-5B (C1)-methyltransferase: cbiD (MLASG1_0523).
(9) Cobalt-precorrin 6 => Cobalt-dihydro-precorrin 6. Cobalt-precorrin 6 + NADH + H+ <=> Cobalt-dihydro-precorrin 6 + NAD+ (R05812, EC 1.3.1.106). Catalysed by precorrin-6A/cobalt-precorrin-6A reductase: cbiJ (MLASG1_1221).
(10) Cobalt-dihydro-precorrin 6 => Cobalt-precorrin 7. Cobalt-dihydro-precorrin 6 + S-Adenosyl-L-methionine <=> Cobalt-precorrin 7 + S-Adenosyl-L-homocysteine + CO2 (R07774, EC 2.1.1.196). Catalysed by cobalt-precorrin-6B (C15)-methyltransferase: cbiT (MLASG1_1304).
(11) Cobalt-precorrin 7 => Cobalt-precorrin 8. Cobalt-precorrin 7 + S-Adenosyl-L-methionine <=> Cobalt-precorrin 8 + S-Adenosyl-L-homocysteine (R07775, EC 2.1.1.289). Catalysed by cobalt-precorrin-7 (C5)-methyltransferase: cbiE (MLASG1_1376).
(12) Cobalt-precorrin 8 <=> Cobyrinate (R05814, EC 5.4.99.60). Catalysed by precorrin-8X/cobalt-precorrin-8 methylmutase: cbiC (MLASG1_0878).
(13) Cobyrinate => Cob(II)yrinate a,c diamide. Cobyrinate + 2 L-Glutamine + 2 ATP + 2 H2O <=> Cob(II)yrinate a,c diamide + 2 L-Glutamate + 2 ADP + 2 Orthophosphate (R05815, EC 6.3.5.11). Catalysed by cobyrinic acid a,c-diamide synthase: cbiA (MLASG1_1023).

2-Oxocarboxylic acid chain extension, 2-oxoglutarate => 2-oxoadipate => 2-oxopimelate => 2-oxosuberate (module M00608, complete in this genome)
(1) 2-Oxoglutarate + Acetyl-CoA => (R)-2-Hydroxybutane-1,2,4-tricarboxylate. Acetyl-CoA + H2O + 2-Oxoglutarate <=> (R)-2-Hydroxybutane-1,2,4-tricarboxylate + CoA (R00271, EC 2.3.3.14). Catalysed by methanogen homocitrate synthase: aksA (MLASG1_1291).
(2) (R)-2-Hydroxybutane-1,2,4-tricarboxylate => (Z)-But-1-ene-1,2,4-tricarboxylate. (R)-2-Hydroxybutane-1,2,4-tricarboxylate <=> (Z)-But-1-ene-1,2,4-tricarboxylate + H2O (R03444, EC 4.2.1.114). Catalysed by methanogen homoaconitase large subunit: hacA (MLASG1_0006); methanogen homoaconitase small subunit: hacB (MLASG1_1205).
(3) (Z)-But-1-ene-1,2,4-tricarboxylate => Homoisocitrate. Homoisocitrate <=> (Z)-But-1-ene-1,2,4-tricarboxylate + H2O (R04371, EC 4.2.1.114). Catalysed by methanogen homoaconitase large subunit: hacA; methanogen homoaconitase small subunit: hacB.
- Alternative to steps 2-3: (R)-2-Hydroxybutane-1,2,4-tricarboxylate <=> Homoisocitrate (R09720, EC 4.2.1.114). Catalysed by methanogen homoaconitase large subunit: hacA; methanogen homoaconitase small subunit: hacB.
(4) Homoisocitrate => 2-Oxoadipate. Homoisocitrate + NAD+ <=> 2-Oxoadipate + CO2 + NADH + H+ (R01934, EC 1.1.1.87). Catalysed by methanogen homoisocitrate dehydrogenase: aksF (MLASG1_1116).
(5) 2-Oxoadipate + Acetyl-CoA => (R)-(Homo)2-citrate. 2-Oxoadipate + Acetyl-CoA + H2O <=> (R)-(Homo)2-citrate + CoA (R08331, EC 2.3.3.-). Catalysed by methanogen homocitrate synthase: aksA.
(6) (R)-(Homo)2-citrate => cis-(Homo)2-aconitate. (R)-(Homo)2-citrate <=> cis-(Homo)2-aconitate + H2O (R10392, EC 4.2.1.114). Catalysed by methanogen homoaconitase large subunit: hacA; methanogen homoaconitase small subunit: hacB.
(7) cis-(Homo)2-aconitate => (-)-threo-Iso(homo)2-citrate. cis-(Homo)2-aconitate + H2O <=> (-)-threo-Iso(homo)2-citrate (R10393, EC 4.2.1.114). Catalysed by methanogen homoaconitase large subunit: hacA; methanogen homoaconitase small subunit: hacB.
- Alternative to steps 6-7: (R)-(Homo)2-citrate <=> (-)-threo-Iso(homo)2-citrate (R10391, EC 4.2.1.114). Catalysed by methanogen homoaconitase large subunit: hacA; methanogen homoaconitase small subunit: hacB.
(8) (-)-threo-Iso(homo)2-citrate => 2-Oxopimelate. (-)-threo-Iso(homo)2-citrate + NAD+ <=> 2-Oxopimelate + CO2 + NADH + H+ (R08214, EC 1.1.1.-). Catalysed by methanogen homoisocitrate dehydrogenase: aksF.
(9) 2-Oxopimelate + Acetyl-CoA => (R)-(Homo)3-citrate. 2-Oxopimelate + Acetyl-CoA + H2O <=> (R)-(Homo)3-citrate + CoA (R08332, EC 2.3.3.-). Catalysed by methanogen homocitrate synthase: aksA.
(10) (R)-(Homo)3-citrate => cis-(Homo)3-aconitate. (R)-(Homo)3-citrate <=> cis-(Homo)3-aconitate + H2O (R10395, EC 4.2.1.114). Catalysed by methanogen homoaconitase large subunit: hacA; methanogen homoaconitase small subunit: hacB.
(11) cis-(Homo)3-aconitate => (-)-threo-Iso(homo)3-citrate. cis-(Homo)3-aconitate + H2O <=> (-)-threo-Iso(homo)3-citrate (R10396, EC 4.2.1.114). Catalysed by methanogen homoaconitase large subunit: hacA; methanogen homoaconitase small subunit: hacB.
- Alternative to steps 10-11: (R)-(Homo)3-citrate <=> (-)-threo-Iso(homo)3-citrate (R10394, EC 4.2.1.114). Catalysed by methanogen homoaconitase large subunit: hacA; methanogen homoaconitase small subunit: hacB.
(12) (-)-threo-Iso(homo)3-citrate => 2-Oxosuberate. (-)-threo-Iso(homo)3-citrate + NAD+ <=> 2-Oxosuberate + CO2 + NADH + H+ (R08215, EC 1.1.1.-). Catalysed by methanogen homoisocitrate dehydrogenase: aksF.

F420 biosynthesis, archaea (module M00378, complete in this genome)
(1) 5-Amino-6-(1-D-ribitylamino)uracil => 5-Amino-5-(4-hydroxybenzyl)-6-(D-ribitylimino)-5,6-dihydrouracil. 5-Amino-6-(1-D-ribitylamino)uracil + L-Tyrosine + S-Adenosyl-L-methionine <=> 5-Amino-5-(4-hydroxybenzyl)-6-(D-ribitylimino)-5,6-dihydrouracil + Iminoglycine + L-Methionine + 5'-Deoxyadenosine (R12161, EC 2.5.1.147). Catalysed by 5-amino-6-(D-ribitylamino)uracil---L-tyrosine 4-hydroxyphenyl transferase: cofH (MLASG1_0187).
(2) 5-Amino-5-(4-hydroxybenzyl)-6-(D-ribitylimino)-5,6-dihydrouracil => 7,8-Didemethyl-8-hydroxy-5-deazariboflavin. 5-Amino-5-(4-hydroxybenzyl)-6-(D-ribitylimino)-5,6-dihydrouracil + S-Adenosyl-L-methionine <=> 7,8-Didemethyl-8-hydroxy-5-deazariboflavin + Ammonia + L-Methionine + 5'-Deoxyadenosine (R12162, EC 4.3.1.32). Catalysed by 7,8-didemethyl-8-hydroxy-5-deazariboflavin synthase: cofG (MLASG1_0094).
(3) New starting compound: (2S)-2-Phospholactate => (2S)-Lactyl-2-diphospho-5'-guanosine. (2S)-2-Phospholactate + GTP <=> (2S)-Lactyl-2-diphospho-5'-guanosine + Diphosphate (R09397, EC 2.7.7.68). Catalysed by 2-phospho-L-lactate/phosphoenolpyruvate guanylyltransferase: cofC (MLASG1_0836).
(4) (2S)-Lactyl-2-diphospho-5'-guanosine + 7,8-Didemethyl-8-hydroxy-5-deazariboflavin => Coenzyme F420-0. 7,8-Didemethyl-8-hydroxy-5-deazariboflavin + (2S)-Lactyl-2-diphospho-5'-guanosine <=> Coenzyme F420-0 + GMP (R09398, EC 2.7.8.28). Catalysed by LPPG:FO 2-phospho-L-lactate transferase: cofD (MLASG1_0497).
(5) Coenzyme F420-0 => Coenzyme F420-1. Coenzyme F420-0 + GTP + L-Glutamate <=> Coenzyme F420-1 + GDP + Orthophosphate (R09399, EC 6.3.2.31). Catalysed by coenzyme F420-0:L-glutamate ligase / coenzyme F420-1:gamma-L-glutamate ligase: cofE (MLASG1_1416).
(6) Coenzyme F420-1 => Coenzyme F420. Coenzyme F420-1 + GTP + L-Glutamate <=> Coenzyme F420 + GDP + Orthophosphate (R09400, EC 6.3.2.34). Catalysed by coenzyme F420-0:L-glutamate ligase / coenzyme F420-1:gamma-L-glutamate ligase: cofE.

Methanofuran biosynthesis (module M00935, complete in this genome)
(1) D-Glyceraldehyde 3-phosphate => (5-Formylfuran-3-yl)methyl phosphate. (5-Formylfuran-3-yl)methyl phosphate + Orthophosphate + 2 H2O <=> 2 D-Glyceraldehyde 3-phosphate (R10935, EC 4.2.3.153). Catalysed by (5-formylfuran-3-yl)methyl phosphate synthase: mfnB (MLASG1_0311).
(2) (5-Formylfuran-3-yl)methyl phosphate => [5-(Aminomethyl)furan-3-yl]methyl phosphate. (5-Formylfuran-3-yl)methyl phosphate + L-Alanine <=> [5-(Aminomethyl)furan-3-yl]methyl phosphate + Pyruvate (R11038, EC 2.6.1.108). Catalysed by (5-formylfuran-3-yl)methyl phosphate transaminase: mfnC (MLASG1_0773).
(3) [5-(Aminomethyl)furan-3-yl]methyl phosphate => [5-(Aminomethyl)furan-3-yl]methyl diphosphate. [5-(Aminomethyl)furan-3-yl]methyl phosphate + ATP <=> [5-(Aminomethyl)furan-3-yl]methyl diphosphate + ADP (R11039, EC 2.7.4.31). Catalysed by 5-(aminomethyl)-3-furanmethanol phosphate kinase: mfnE (MLASG1_1481).
(4) New starting compound: L-Tyrosine => Tyramine. L-Tyrosine <=> Tyramine + CO2 (R00736, EC 4.1.1.25). Catalysed by tyrosine decarboxylase / aspartate 1-decarboxylase: mfnA (MLASG1_0960).
(5) Tyramine => gamma-Glutamyltyramine. ATP + Tyramine + L-Glutamate <=> ADP + Orthophosphate + gamma-Glutamyltyramine (R10902, EC 6.3.4.24). Catalysed by tyramine---L-glutamate ligase: mfnD (MLASG1_0563).
(6) [5-(Aminomethyl)furan-3-yl]methyl diphosphate + gamma-Glutamyltyramine => (4-{4-[2-(gamma-L-Glutamylamino)ethyl]phenoxymethyl}furan-2-yl)methanamine. [5-(Aminomethyl)furan-3-yl]methyl diphosphate + gamma-Glutamyltyramine <=> (4-{4-[2-(gamma-L-Glutamylamino)ethyl]phenoxymethyl}furan-2-yl)methanamine + Diphosphate (R11040, EC 2.5.1.131). Catalysed by (4-(4-[2-(gamma-L-glutamylamino)ethyl]phenoxymethyl)furan-2-yl)methanamine synthase: mfnF (MLASG1_1538).

Pyrimidine ribonucleotide biosynthesis, UMP => UDP/UTP,CDP/CTP (module M00052, complete in this genome)
(1) UMP <=> UDP. ATP + UMP <=> ADP + UDP (R00158, EC 2.7.4.22). Catalysed by uridylate kinase: pyrH (MLASG1_0500).
(2) UDP <=> UTP. ATP + UDP <=> ADP + UTP (R00156, EC 2.7.4.6). Catalysed by nucleoside-diphosphate kinase: ndk (MLASG1_1197).
(3) UTP => CTP. ATP + UTP + Ammonia <=> ADP + Orthophosphate + CTP (R00571, EC 6.3.4.2). Catalysed by CTP synthase: pyrG (MLASG1_0415). Alternatively: ATP + UTP + L-Glutamine + H2O <=> ADP + Orthophosphate + CTP + L-Glutamate (R00573, EC 6.3.4.2). Catalysed by CTP synthase: pyrG.
(4) CTP <=> CDP. ATP + CDP <=> ADP + CTP (R00570, EC 2.7.4.6). Catalysed by nucleoside-diphosphate kinase: ndk.

Biotin biosynthesis, pimeloyl-ACP/CoA => biotin (module M00123, complete in this genome)
(1) Pimeloyl-[acyl-carrier protein] => 8-Amino-7-oxononanoate. Pimeloyl-[acyl-carrier protein] + L-Alanine <=> 8-Amino-7-oxononanoate + Acyl-carrier protein + CO2 (R10124, EC 2.3.1.47). Catalysed by 8-amino-7-oxononanoate synthase: bioF (MLASG1_0636).
(2) New starting compound: Pimeloyl-CoA => 8-Amino-7-oxononanoate. Pimeloyl-CoA + L-Alanine <=> 8-Amino-7-oxononanoate + CoA + CO2 (R03210, EC 2.3.1.47). Catalysed by 8-amino-7-oxononanoate synthase: bioF.
(3) 8-Amino-7-oxononanoate => 7,8-Diaminononanoate. S-Adenosyl-L-methionine + 8-Amino-7-oxononanoate <=> S-Adenosyl-4-methylthio-2-oxobutanoate + 7,8-Diaminononanoate (R03231, EC 2.6.1.62). Catalysed by adenosylmethionine---8-amino-7-oxononanoate aminotransferase: bioA (MLASG1_0634).
(4) 7,8-Diaminononanoate => Dethiobiotin. ATP + 7,8-Diaminononanoate + CO2 <=> ADP + Orthophosphate + Dethiobiotin (R03182, EC 6.3.3.3). Catalysed by dethiobiotin synthetase: bioD (MLASG1_0635).
(5) Dethiobiotin => Biotin. Dethiobiotin + Sulfur donor + 2 S-Adenosyl-L-methionine + 2 e- + 2 H+ <=> Biotin + 2 L-Methionine + 2 5'-Deoxyadenosine (R01078, EC 2.8.1.6). Catalysed by biotin synthase: bioB (MLASG1_0955).

Molybdenum cofactor biosynthesis, GTP => molybdenum cofactor (module M00880, complete in this genome)
(1) GTP => (8S)-3',8-Cyclo-7,8-dihydroguanosine 5'-triphosphate. GTP + S-Adenosyl-L-methionine + Reduced acceptor <=> (8S)-3',8-Cyclo-7,8-dihydroguanosine 5'-triphosphate + 5'-Deoxyadenosine + L-Methionine + Acceptor (R09394, EC 4.1.99.22). Catalysed by GTP 3',8-cyclase: moaA (MLASG1_1498).
(2) (8S)-3',8-Cyclo-7,8-dihydroguanosine 5'-triphosphate => Precursor Z. (8S)-3',8-Cyclo-7,8-dihydroguanosine 5'-triphosphate + H2O <=> Precursor Z + Diphosphate (R11372, EC 4.6.1.17). Catalysed by cyclic pyranopterin monophosphate synthase: moaC (MLASG1_0735).
(3) Precursor Z => Molybdopterin. Precursor Z + 2 Thiocarboxy-[sulfur-carrier protein] <=> Molybdopterin + 2 Sulfur-carrier protein (R09395, EC 2.8.1.12). Catalysed by molybdopterin synthase catalytic subunit: MLASG1_0196.
(4) Molybdopterin => Adenylated molybdopterin. ATP + Molybdopterin <=> Diphosphate + Adenylated molybdopterin (R09726, EC 2.7.7.75). Catalysed by molybdopterin adenylyltransferase: moaB (MLASG1_0881).
(5) Adenylated molybdopterin => Molybdoenzyme molybdenum cofactor. Adenylated molybdopterin + Molybdate <=> Molybdoenzyme molybdenum cofactor + AMP + H2O (R09735, EC 2.10.1.1). Catalysed by molybdopterin molybdotransferase: MLASG1_0068, MLASG1_0835.

Thiamine biosynthesis, archaea, AIR (+ NAD+) => TMP/TPP (module M00896, complete in this genome)
(1) Glycine + NAD+ => ADP-5-ethyl-4-methylthiazole-2-carboxylate. NAD+ + Glycine + Hydrogen sulfide <=> Nicotinamide + ADP-5-ethyl-4-methylthiazole-2-carboxylate + 3 H2O (R12026, EC 2.4.2.59). Catalysed by sulfide-dependent adenosine diphosphate thiazole synthase: thi (MLASG1_0803).
(2) ADP-5-ethyl-4-methylthiazole-2-carboxylate => 2-(2-Carboxy-4-methylthiazol-5-yl)ethyl phosphate. Reaction R10711. No gene is listed for this step.
(3) New starting compound: Aminoimidazole ribotide => 4-Amino-2-methyl-5-(phosphooxymethyl)pyrimidine. Aminoimidazole ribotide + S-Adenosyl-L-methionine <=> 4-Amino-2-methyl-5-(phosphooxymethyl)pyrimidine + 5'-Deoxyadenosine + L-Methionine + Formate + CO (R03472, EC 4.1.99.17). Catalysed by phosphomethylpyrimidine synthase: thiC (MLASG1_0907).
(4) 4-Amino-2-methyl-5-(phosphooxymethyl)pyrimidine => 4-Amino-5-hydroxymethyl-2-methylpyrimidine diphosphate. ATP + 4-Amino-2-methyl-5-(phosphooxymethyl)pyrimidine <=> ADP + 4-Amino-5-hydroxymethyl-2-methylpyrimidine diphosphate (R04509, EC 2.7.4.7). Catalysed by hydroxymethylpyrimidine kinase / phosphomethylpyrimidine kinase / thiamine-phosphate diphosphorylase: thiDN (MLASG1_0039).
(5) 4-Amino-5-hydroxymethyl-2-methylpyrimidine diphosphate + 2-(2-Carboxy-4-methylthiazol-5-yl)ethyl phosphate => Thiamin monophosphate. 4-Amino-5-hydroxymethyl-2-methylpyrimidine diphosphate + 2-(2-Carboxy-4-methylthiazol-5-yl)ethyl phosphate <=> Thiamin monophosphate + Diphosphate + CO2 (R10712, EC 2.5.1.3). Catalysed by hydroxymethylpyrimidine kinase / phosphomethylpyrimidine kinase / thiamine-phosphate diphosphorylase: thiDN.
(6) Thiamin monophosphate => Thiamin diphosphate. ATP + Thiamin monophosphate <=> ADP + Thiamin diphosphate (R00617, EC 2.7.4.16). Catalysed by thiamine-monophosphate kinase: thiL (MLASG1_0522).

Coenzyme M biosynthesis (module M00358, complete in this genome)
(1) Phosphoenolpyruvate => (2R)-O-Phospho-3-sulfolactate. (2R)-O-Phospho-3-sulfolactate <=> Sulfite + Phosphoenolpyruvate (R07476, EC 4.4.1.19). Catalysed by phosphosulfolactate synthase: comA (MLASG1_1128).
(2) (2R)-O-Phospho-3-sulfolactate => (2R)-3-Sulfolactate. (2R)-O-Phospho-3-sulfolactate + H2O <=> (2R)-3-Sulfolactate + Orthophosphate (R05789, EC 3.1.3.71). Catalysed by 2-phosphosulfolactate phosphatase: comB (MLASG1_0740).
(3) (2R)-3-Sulfolactate => 3-Sulfopyruvate. (2R)-3-Sulfolactate + NAD+ <=> 3-Sulfopyruvate + NADH + H+ (R07136, EC 1.1.1.337). Catalysed by L-2-hydroxycarboxylate dehydrogenase (NAD+): comC (MLASG1_0181).
(4) 3-Sulfopyruvate => Sulfoacetaldehyde. 3-Sulfopyruvate <=> Sulfoacetaldehyde + CO2 (R05774, EC 4.1.1.79). Catalysed by sulfopyruvate decarboxylase subunit alpha: comD (MLASG1_1129); sulfopyruvate decarboxylase subunit beta: comE (MLASG1_1130).
(5) Sulfoacetaldehyde => Coenzyme M. Reaction R09153. No gene is listed for this step.

Adenine ribonucleotide biosynthesis, IMP => ADP,ATP (module M00049, complete in this genome)
(1) IMP => N6-(1,2-Dicarboxyethyl)-AMP. GTP + IMP + L-Aspartate <=> GDP + Orthophosphate + N6-(1,2-Dicarboxyethyl)-AMP (R01135, EC 6.3.4.4). Catalysed by adenylosuccinate synthase: purA (MLASG1_0279).
(2) N6-(1,2-Dicarboxyethyl)-AMP => AMP. N6-(1,2-Dicarboxyethyl)-AMP <=> Fumarate + AMP (R01083, EC 4.3.2.2). Catalysed by adenylosuccinate lyase: purB (MLASG1_0877).
(3) AMP => ADP. ATP + AMP <=> 2 ADP (R00127, EC 2.7.4.3). Catalysed by adenylate kinase: adkA (MLASG1_1458); adenylate kinase: MLASG1_1228.
(4) ADP => ATP. ATP + NDP <=> ADP + Nucleoside triphosphate (R00331, EC 2.7.4.6). Catalysed by nucleoside-diphosphate kinase: ndk.

Cobalamin biosynthesis, aerobic, uroporphyrinogen III => precorrin 2 => cobyrinate a,c-diamide (module M00925, partly present)
(1) Uroporphyrinogen III => Precorrin 2. Reaction R03194 (cobA), as in step 1 of module M00924.
(2) Precorrin 2 => Precorrin 3A. S-Adenosyl-L-methionine + Precorrin 2 <=> S-Adenosyl-L-homocysteine + Precorrin 3A + H+ (R03948, EC 2.1.1.130). Catalysed by precorrin-2/cobalt-factor-2 C20-methyltransferase: cbiL.
(3) Precorrin 3A => Precorrin 3B. Reaction R05217. No gene is listed for this step.
(4) Precorrin 3B => Precorrin 4. S-Adenosyl-L-methionine + Precorrin 3B <=> S-Adenosyl-L-homocysteine + Precorrin 4 (R05180, EC 2.1.1.131). Catalysed by precorrin-3B C17-methyltransferase / cobalt-factor III methyltransferase: cbiH.
(5) Precorrin 4 => Precorrin 5. S-Adenosyl-L-methionine + Precorrin 4 <=> S-Adenosyl-L-homocysteine + Precorrin 5 (R05181, EC 2.1.1.133). Catalysed by precorrin-4/cobalt-precorrin-4 C11-methyltransferase: cbiF.
(6) Precorrin 5 => Precorrin 6X. Reaction R05219. No gene is listed for this step.
(7) Precorrin 6X => Precorrin 6Y. Precorrin 6Y + NADP+ <=> Precorrin 6X + NADPH + H+ (R05150, EC 1.3.1.54). Catalysed by precorrin-6A/cobalt-precorrin-6A reductase: cbiJ.
(8) Precorrin 6Y => Precorrin 8X. Reaction R05149. No gene is listed for this step.
(9) Precorrin 8X <=> Hydrogenobyrinate (R05177, EC 5.4.99.61). Catalysed by precorrin-8X/cobalt-precorrin-8 methylmutase: cbiC.
(10) Hydrogenobyrinate => Hydrogenobyrinate a,c diamide. Hydrogenobyrinate + 2 L-Glutamine + 2 ATP + 2 H2O <=> Hydrogenobyrinate a,c diamide + 2 Orthophosphate + 2 L-Glutamate + 2 ADP (R05224, EC 6.3.5.9). Catalysed by cobyrinic acid a,c-diamide synthase: cbiA.
(11) Hydrogenobyrinate a,c diamide => Cob(II)yrinate a,c diamide. Hydrogenobyrinate a,c diamide + Cobalt ion + ATP + H2O <=> Cob(II)yrinate a,c diamide + Orthophosphate + ADP + H+ (R05227, EC 6.6.1.2). Catalysed by cobaltochelatase CobN: MLASG1_0707, MLASG1_1158.

Siroheme biosynthesis, glutamyl-tRNA => siroheme (module M00846, partly present)
(1) L-Glutamyl-tRNA(Glu) => (S)-4-Amino-5-oxopentanoate. L-Glutamyl-tRNA(Glu) + NADPH + H+ <=> (S)-4-Amino-5-oxopentanoate + tRNA(Glu) + NADP+ (R04109, EC 1.2.1.70). Catalysed by glutamyl-tRNA reductase: hemA (MLASG1_1329).
(2) (S)-4-Amino-5-oxopentanoate => 5-Aminolevulinate. 5-Aminolevulinate <=> (S)-4-Amino-5-oxopentanoate (R02272, EC 5.4.3.8). Catalysed by glutamate-1-semialdehyde 2,1-aminomutase: hemL (MLASG1_1069).
(3) 5-Aminolevulinate => Porphobilinogen. 2 5-Aminolevulinate <=> Porphobilinogen + 2 H2O (R00036, EC 4.2.1.24). Catalysed by porphobilinogen synthase: hemB (MLASG1_1222).
(4) Porphobilinogen => Hydroxymethylbilane. 4 Porphobilinogen + H2O <=> Hydroxymethylbilane + 4 Ammonia (R00084, EC 2.5.1.61). Catalysed by hydroxymethylbilane synthase: hemC (MLASG1_1276).
(5) Hydroxymethylbilane => Uroporphyrinogen III. Hydroxymethylbilane <=> Uroporphyrinogen III + H2O (R03165, EC 4.2.1.75). Catalysed by uroporphyrinogen-III synthase: hemD (MLASG1_0268).
(6) Uroporphyrinogen III => Precorrin 2. Reaction R03194 (cobA), as in step 1 of module M00924.
(7) Precorrin 2 => Sirohydrochlorin. Reaction R03947 (MLASG1_1330), as in step 2 of module M00924.
(8) Sirohydrochlorin => Siroheme. Reaction R02864. No gene is listed for this step.

De novo pyrimidine biosynthesis, glutamine (+ PRPP) => UMP (module M00051, partly present)
(1) L-Glutamine => Carbamoyl phosphate. 2 ATP + L-Glutamine + HCO3- + H2O <=> 2 ADP + Orthophosphate + L-Glutamate + Carbamoyl phosphate (R00575, EC 6.3.5.5). Catalysed by carbamoyl-phosphate synthase small subunit: carA (MLASG1_0914).
(2) Carbamoyl phosphate => N-Carbamoyl-L-aspartate. Carbamoyl phosphate + L-Aspartate <=> Orthophosphate + N-Carbamoyl-L-aspartate (R01397, EC 2.1.3.2). Catalysed by aspartate carbamoyltransferase catalytic subunit: pyrB (MLASG1_0425); aspartate carbamoyltransferase regulatory subunit: pyrI (MLASG1_0645).
(3) N-Carbamoyl-L-aspartate => (S)-Dihydroorotate. (S)-Dihydroorotate + H2O <=> N-Carbamoyl-L-aspartate (R01993, EC 3.5.2.3). Catalysed by dihydroorotase: pyrC (MLASG1_0587).
(4) (S)-Dihydroorotate => Orotate. (S)-Dihydroorotate + NAD+ <=> Orotate + H+ + NADH (R01869, EC 1.3.1.14). Catalysed by dihydroorotate dehydrogenase electron transfer subunit: pyrK (MLASG1_0986); dihydroorotate dehydrogenase (NAD+) catalytic subunit: pyrD (MLASG1_0226).
(5) Orotate + 5-Phospho-alpha-D-ribose 1-diphosphate => Orotidine 5'-phosphate. Orotidine 5'-phosphate + Diphosphate <=> Orotate + 5-Phospho-alpha-D-ribose 1-diphosphate (R01870, EC 2.4.2.10). Catalysed by orotate phosphoribosyltransferase: pyrE (MLASG1_0866).
(6) Orotidine 5'-phosphate => UMP. Orotidine 5'-phosphate <=> UMP + CO2 (R00965, EC 4.1.1.23). Catalysed by orotidine-5'-phosphate decarboxylase: pyrF (MLASG1_1125).

NAD biosynthesis, aspartate => quinolinate => NAD (module M00115, partly present)
(1) L-Aspartate => Iminoaspartate. L-Aspartate + NAD+ <=> Iminoaspartate + NADH + H+ (R07410, EC 1.4.1.21). Catalysed by aspartate dehydrogenase: nadX (MLASG1_1121). Alternatively: L-Aspartate + NADP+ <=> Iminoaspartate + NADPH + H+ (R07407, EC 1.4.1.21). Catalysed by aspartate dehydrogenase: nadX.
(2) Iminoaspartate => Quinolinate. Quinolinate + 2 H2O + Orthophosphate <=> Iminoaspartate + Glycerone phosphate (R04292, EC 2.5.1.72). Catalysed by quinolinate synthase: nadA (MLASG1_0142).
(3) Quinolinate => Nicotinate D-ribonucleotide. Nicotinate D-ribonucleotide + Diphosphate + CO2 <=> Quinolinate + 5-Phospho-alpha-D-ribose 1-diphosphate (R03348, EC 2.4.2.19). Catalysed by nicotinate-nucleotide pyrophosphorylase (carboxylating): nadC (MLASG1_1592).
(4) Nicotinate D-ribonucleotide => Deamino-NAD+. Reaction R03005. No gene is listed for this step.
(5) Deamino-NAD+ => NAD+. ATP + Deamino-NAD+ + Ammonia <=> AMP + Diphosphate + NAD+ (R00189, EC 6.3.1.5). Catalysed by NAD+ synthase: nadE (MLASG1_1194).

Riboflavin biosynthesis, fungi, GTP => riboflavin/FMN/FAD (module M00911, partly present)
(1) GTP => 2,5-Diamino-6-(5-phospho-D-ribosylamino)pyrimidin-4(3H)-one. Reaction R00425. No gene is listed for this step.
(2) 2,5-Diamino-6-(5-phospho-D-ribosylamino)pyrimidin-4(3H)-one => 2,5-Diamino-6-(5-phospho-D-ribitylamino)pyrimidin-4(3H)-one. 2,5-Diamino-6-(5-phospho-D-ribosylamino)pyrimidin-4(3H)-one + NADH + H+ <=> 2,5-Diamino-6-(5-phospho-D-ribitylamino)pyrimidin-4(3H)-one + NAD+ (R09375, EC 1.1.1.302). Catalysed by 2,5-diamino-6-(ribosylamino)-4(3H)-pyrimidinone 5'-phosphate reductase: arfC (MLASG1_1544). Alternatively: 2,5-Diamino-6-(5-phospho-D-ribosylamino)pyrimidin-4(3H)-one + NADPH + H+ <=> 2,5-Diamino-6-(5-phospho-D-ribitylamino)pyrimidin-4(3H)-one + NADP+ (R09376, EC 1.1.1.302). Catalysed by 2,5-diamino-6-(ribosylamino)-4(3H)-pyrimidinone 5'-phosphate reductase: arfC.
(3) 2,5-Diamino-6-(5-phospho-D-ribitylamino)pyrimidin-4(3H)-one => 5-Amino-6-(5'-phospho-D-ribitylamino)uracil. Reaction R09377. No gene is listed for this step.
(4) 5-Amino-6-(5'-phospho-D-ribitylamino)uracil => 5-Amino-6-(1-D-ribitylamino)uracil. Reaction R07280. No gene is listed for this step.
(5) New starting compound: D-Ribulose 5-phosphate => L-3,4-Dihydroxybutan-2-one 4-phosphate. D-Ribulose 5-phosphate <=> L-3,4-Dihydroxybutan-2-one 4-phosphate + Formate (R07281, EC 4.1.99.12). Catalysed by 3,4-dihydroxy 2-butanone 4-phosphate synthase: ribB (MLASG1_0086).
(6) 5-Amino-6-(1-D-ribitylamino)uracil + L-3,4-Dihydroxybutan-2-one 4-phosphate => 6,7-Dimethyl-8-(D-ribityl)lumazine. 5-Amino-6-(1-D-ribitylamino)uracil + L-3,4-Dihydroxybutan-2-one 4-phosphate <=> 6,7-Dimethyl-8-(D-ribityl)lumazine + 2 H2O + Orthophosphate (R04457, EC 2.5.1.78). Catalysed by 6,7-dimethyl-8-ribityllumazine synthase: ribH (MLASG1_1009).
(7) 6,7-Dimethyl-8-(D-ribityl)lumazine => Riboflavin. 2 6,7-Dimethyl-8-(D-ribityl)lumazine <=> Riboflavin + 5-Amino-6-(1-D-ribitylamino)uracil (R00066, EC 2.5.1.9). Catalysed by riboflavin synthase: ribC (MLASG1_0728).
(8) Riboflavin => FMN. Reaction R00549. No gene is listed for this step.
(9) FMN => FAD. Reaction R00161. No gene is listed for this step.

Coenzyme A biosynthesis, archaea, 2-oxoisovalerate => 4-phosphopantoate => CoA (module M00914, partly present)
(1) 3-Methyl-2-oxobutanoic acid => 2-Dehydropantoate. Reaction R01226. No gene is listed for this step.
(2) 2-Dehydropantoate => (R)-Pantoate. Reaction R02472. No gene is listed for this step.
(3) (R)-Pantoate => (R)-4-Phosphopantoate. ATP + (R)-Pantoate <=> ADP + (R)-4-Phosphopantoate (R09378, EC 2.7.1.169). Catalysed by pantoate kinase: MLASG1_0219.
(4) (R)-4-Phosphopantoate => D-4'-Phosphopantothenate. ATP + (R)-4-Phosphopantoate + beta-Alanine <=> AMP + Diphosphate + D-4'-Phosphopantothenate (R09379, EC 6.3.2.36). Catalysed by 4-phosphopantoate---beta-alanine ligase: MLASG1_0062.
(5) D-4'-Phosphopantothenate => (R)-4'-Phosphopantothenoyl-L-cysteine. CTP + D-4'-Phosphopantothenate + L-Cysteine <=> CMP + Diphosphate + (R)-4'-Phosphopantothenoyl-L-cysteine (R04231, EC 6.3.2.5). Catalysed by phosphopantothenoylcysteine decarboxylase / phosphopantothenate---cysteine ligase: coaBC (MLASG1_1119).
(6) (R)-4'-Phosphopantothenoyl-L-cysteine => Pantetheine 4'-phosphate. (R)-4'-Phosphopantothenoyl-L-cysteine <=> Pantetheine 4'-phosphate + CO2 (R03269, EC 4.1.1.36). Catalysed by phosphopantothenoylcysteine decarboxylase / phosphopantothenate---cysteine ligase: coaBC.
(7) Pantetheine 4'-phosphate => Dephospho-CoA. ATP + Pantetheine 4'-phosphate <=> Diphosphate + Dephospho-CoA (R03035, EC 2.7.7.3). Catalysed by pantetheine-phosphate adenylyltransferase: coaD (MLASG1_0623).
(8) Dephospho-CoA => CoA. GTP + Dephospho-CoA <=> GDP + CoA (R12608, EC 2.7.1.237). Catalysed by GTP-dependent dephospho-CoA kinase: MLASG1_1308.

Coenzyme F430 biosynthesis, sirohydrochlorin => coenzyme F430 (module M00836, partly present)
(1) Sirohydrochlorin => Nickel-sirohydrochlorin. Sirohydrochlorin + Nickel(2+) <=> Nickel-sirohydrochlorin + 2 H+ (R11626, EC 4.99.1.11). Catalysed by sirohydrochlorin cobalto/nickelchelatase: cbiX.
(2) Nickel-sirohydrochlorin => Nickel-sirohydrochlorin a,c-diamide. Reaction R11627. No gene is listed for this step.
(3) Nickel-sirohydrochlorin a,c-diamide => 15,17(3)-Seco-F430-17(3)-acid. ATP + Nickel-sirohydrochlorin a,c-diamide + 3 Reduced acceptor + H2O <=> ADP + Orthophosphate + 15,17(3)-Seco-F430-17(3)-acid + 3 Acceptor (R11628, EC 6.3.3.7). Catalysed by Ni-sirohydrochlorin a,c-diamide reductive cyclase subunit CfbD: cfbD (MLASG1_0179).
(4) 15,17(3)-Seco-F430-17(3)-acid => Coenzyme F430. 15,17(3)-Seco-F430-17(3)-acid + ATP <=> Coenzyme F430 + ADP + Orthophosphate (R11629, EC 6.4.1.9). Catalysed by coenzyme F430 synthetase: MLASG1_1035.

Further reactions
- L-Glutamate => L-Glutamyl-tRNA(Glu). tRNA(Glu) + L-Glutamate + ATP <=> L-Glutamyl-tRNA(Glu) + Diphosphate + AMP (R05578, EC 6.1.1.17). Catalysed by glutamyl-tRNA synthetase: gltX (MLASG1_1495).
- Adenylyl-[sulfur-carrier protein] => Thiocarboxy-[sulfur-carrier protein]. [Enzyme]-S-sulfanylcysteine + Adenylyl-[sulfur-carrier protein] + Reduced acceptor <=> AMP + Thiocarboxy-[sulfur-carrier protein] + [Enzyme]-cysteine + Acceptor (R07461, EC 2.8.1.4). Catalysed by tRNA uracil 4-sulfurtransferase: thiI (MLASG1_0879).
- 4-Hydroxy-3-polyprenylbenzoate => 2-Polyprenylphenol. 2-Polyprenylphenol + CO2 <=> 4-Hydroxy-3-polyprenylbenzoate (R04985, EC 4.1.1.98). Catalysed by flavin prenyltransferase: ubiX (MLASG1_0974).
- Adenosyl cobyrinate a,c diamide => Adenosyl cobyrinate hexaamide. Adenosyl cobyrinate a,c diamide + 4 L-Glutamine + 4 ATP + 4 H2O <=> Adenosyl cobyrinate hexaamide + 4 L-Glutamate + 4 Orthophosphate + 4 ADP (R05225, EC 6.3.5.10). Catalysed by adenosylcobyric acid synthase: cobQ (MLASG1_1453).
- Adenosyl cobyrinate hexaamide => Adenosyl cobinamide. ATP + Adenosyl cobyrinate hexaamide + (R)-1-Aminopropan-2-ol <=> ADP + Orthophosphate + Adenosyl cobinamide (R07302, EC 6.3.1.10). Catalysed by adenosylcobinamide-phosphate synthase: cobD (MLASG1_0654).
- Adenosyl cobyrinate hexaamide => Adenosyl cobinamide phosphate. Adenosyl cobyrinate hexaamide + D-1-Aminopropan-2-ol O-phosphate + ATP <=> Adenosyl cobinamide phosphate + ADP + Orthophosphate (R06529, EC 6.3.1.10). Catalysed by adenosylcobinamide-phosphate synthase: cobD.
- Adenosine-GDP-cobinamide + alpha-Ribazole => Cobamide coenzyme. Cobamide coenzyme + GMP <=> Adenosine-GDP-cobinamide + alpha-Ribazole (R05223, EC 2.7.8.26). Catalysed by adenosylcobinamide-GDP ribazoletransferase: cobS (MLASG1_0193).
- D-Glucose 1-phosphate => UDP-glucose. UTP + D-Glucose 1-phosphate <=> Diphosphate + UDP-glucose (R00289, EC 2.7.7.9). Catalysed by UTP--glucose-1-phosphate uridylyltransferase: MLASG1_1102.
- UDP-glucose => UDP-glucuronate. UDP-glucose + H2O + 2 NAD+ <=> UDP-glucuronate + 2 NADH + 2 H+ (R00286, EC 1.1.1.22). Catalysed by UDPglucose 6-dehydrogenase: MLASG1_1090.
- Pimelate => Pimeloyl-CoA. ATP + Pimelate + CoA <=> AMP + Diphosphate + Pimeloyl-CoA (R03209, EC 6.2.1.14). Catalysed by 6-carboxyhexanoate--CoA ligase: bioW (MLASG1_0637).
- L-Valine <=> 3-Methyl-2-oxobutanoic acid. L-Valine + 2-Oxoglutarate <=> 3-Methyl-2-oxobutanoic acid + L-Glutamate (R01214, EC 2.6.1.42). Catalysed by branched-chain amino acid aminotransferase: ilvE (MLASG1_0516).
- L-Aspartate => beta-Alanine. L-Aspartate <=> beta-Alanine + CO2 (R00489, EC 4.1.1.11). Catalysed by tyrosine decarboxylase / aspartate 1-decarboxylase: mfnA.
- 8-Amino-7-(carboxyamino)nonanoate => Dethiobiotin. 8-Amino-7-(carboxyamino)nonanoate + ATP <=> Dethiobiotin + ADP + Orthophosphate (R12934, EC 6.3.3.3). Catalysed by dethiobiotin synthetase: bioD.
- Tetrahydrofolate => 5,10-Methylenetetrahydrofolate. 5,10-Methylenetetrahydrofolate + Glycine + H2O <=> Tetrahydrofolate + L-Serine (R00945, EC 2.1.2.1). Catalysed by glycine hydroxymethyltransferase: glyA (MLASG1_1117).
- D-Ribose 5-phosphate + D-Glyceraldehyde 3-phosphate + L-Glutamine => Pyridoxal phosphate. D-Ribose 5-phosphate + D-Glyceraldehyde 3-phosphate + L-Glutamine <=> Pyridoxal phosphate + L-Glutamate + 3 H2O + Orthophosphate (R10089, EC 4.3.3.6). Catalysed by pyridoxal 5'-phosphate synthase pdxS subunit: pdxS (MLASG1_0764); pyridoxal 5'-phosphate synthase pdxT subunit: pdxT (MLASG1_0480).
- 7,8-Dihydroneopterin 3'-triphosphate => 6-Pyruvoyltetrahydropterin. 7,8-Dihydroneopterin 3'-triphosphate <=> 6-Pyruvoyltetrahydropterin + Triphosphate (R04286, EC 4.2.3.12). Catalysed by 6-pyruvoyltetrahydropterin/6-carboxytetrahydropterin synthase: queD (MLASG1_1206).
- 4-Methyl-5-(2-phosphooxyethyl)thiazole + 4-Amino-5-hydroxymethyl-2-methylpyrimidine diphosphate => Thiamin monophosphate. 4-Amino-5-hydroxymethyl-2-methylpyrimidine diphosphate + 4-Methyl-5-(2-phosphooxyethyl)thiazole <=> Diphosphate + Thiamin monophosphate (R03223, EC 2.5.1.3). Catalysed by hydroxymethylpyrimidine kinase / phosphomethylpyrimidine kinase / thiamine-phosphate diphosphorylase: thiDN.
- NAD+ => NADP+. ATP + NAD+ <=> ADP + NADP+ (R00104, EC 2.7.1.23). Catalysed by NAD+ kinase: MLASG1_1235.
- 6-Hydroxymethyl-7,8-dihydropterin diphosphate => N-[(7,8-Dihydropterin-6-yl)methyl]-4-(beta-D-ribofuranosyl)aniline 5'-phosphate. 6-Hydroxymethyl-7,8-dihydropterin diphosphate + 4-(beta-D-Ribofuranosyl)aniline 5'-phosphate <=> N-[(7,8-Dihydropterin-6-yl)methyl]-4-(beta-D-ribofuranosyl)aniline 5'-phosphate + Diphosphate (R10339, EC 2.5.1.105). Catalysed by 7,8-dihydropterin-6-yl-methyl-4-(beta-D-ribofuranosyl)aminobenzene 5'-phosphate synthase: MLASG1_0096.
- UDP-glucuronate <=> UDP-D-galacturonate (R01385, EC 5.1.3.6). Catalysed by UDP-glucuronate 4-epimerase: MLASG1_1089.
- 4-Amino-5-hydroxymethyl-2-methylpyrimidine => 4-Amino-2-methyl-5-(phosphooxymethyl)pyrimidine. ATP + 4-Amino-5-hydroxymethyl-2-methylpyrimidine <=> ADP + 4-Amino-2-methyl-5-(phosphooxymethyl)pyrimidine (R03471, EC 2.7.1.49). Catalysed by hydroxymethylpyrimidine kinase / phosphomethylpyrimidine kinase / thiamine-phosphate diphosphorylase: thiDN.
- Enzyme N6-(dihydrolipoyl)lysine <=> Enzyme N6-(lipoyl)lysine. Enzyme N6-(dihydrolipoyl)lysine + NAD+ <=> Enzyme N6-(lipoyl)lysine + NADH + H+ (R07618, EC 1.8.1.4). Catalysed by dihydrolipoyl dehydrogenase: MLASG1_0109.
- L-Methionine => S-Adenosyl-L-methionine. Orthophosphate + Diphosphate + S-Adenosyl-L-methionine <=> ATP + L-Methionine + H2O (R00177, EC 2.5.1.6). Catalysed by S-adenosylmethionine synthetase: mat (MLASG1_1251).
- 5,6,7,8-Tetrahydromethanopterin => Tetrahydrosarcinapterin. ATP + 5,6,7,8-Tetrahydromethanopterin + L-Glutamate <=> ADP + Orthophosphate + Tetrahydrosarcinapterin (R09594, EC 6.3.2.33). Catalysed by tetrahydromethanopterin:alpha-L-glutamate ligase: mptN (MLASG1_1392).
- 7,8-Dihydromethanopterin => 5,6,7,8-Tetrahydromethanopterin. 5,6,7,8-Tetrahydromethanopterin + Acceptor <=> 7,8-Dihydromethanopterin + Reduced acceptor (R10802, EC 1.5.99.15). Catalysed by dihydromethanopterin reductase (acceptor): dmrX (MLASG1_0063).

Modules complete in this genome
- Coenzyme M biosynthesis (M00358)
- Adenine ribonucleotide biosynthesis, IMP => ADP,ATP (M00049)
- Pyrimidine ribonucleotide biosynthesis, UMP => UDP/UTP,CDP/CTP (M00052)
- F420 biosynthesis, archaea (M00378)
- Biotin biosynthesis, pimeloyl-ACP/CoA => biotin (M00123)
- 2-Oxocarboxylic acid chain extension, 2-oxoglutarate => 2-oxoadipate => 2-oxopimelate => 2-oxosuberate (M00608)
- Biotin biosynthesis, BioW pathway, pimelate => pimeloyl-CoA => biotin (M00577)
- Molybdenum cofactor biosynthesis, GTP => molybdenum cofactor (M00880)
- Pyridoxal phosphate biosynthesis, R5P + glyceraldehyde-3P + glutamine => pyridoxal-P (M00916)
- Methanofuran biosynthesis (M00935)
- Thiamine biosynthesis, archaea, AIR (+ NAD+) => TMP/TPP (M00896)
- Cobalamin biosynthesis, anaerobic, uroporphyrinogen III => sirohydrochlorin => cobyrinate a,c-diamide (M00924)
